One subsystem of Results_151015_negative_control_0.25_iMM904_NADcorrected_1127_FTHFLm_YPD (tlawrence3/Tasmanian-Devil), a genome-scale metabolic model of Saccharomyces cerevisiae S288C: 45 reactions and 16 genes.
The model file names no subsystems; reactions are grouped by the subsystem or pathway that their identifiers have in BiGG, VMH, KEGG or MetaCyc, so a group may be only a fragment of its pathway.

1. Adenylate kinase, EC 2.7.4.3
   AMP + ATP <=> 2 ADP  (cytosol)
   Genes: ADK1 [YDR226W]

2. Adentylate kinase (GTP), EC 2.7.4.10, 2.7.4.4
   AMP + GTP <=> ADP + GDP  (cytosol)
   Genes: ADK1 [YDR226W]

3. Adentylate kinase (ITP)
   AMP + ITP <=> ADP + IDP  (cytosol)
   Genes: ADK1 [YDR226W]

4. AMP nucleosidase, EC 3.2.2.4
   AMP + H2O => Adenine + alpha D Ribose 5 phosphate  (cytosol)
   Genes: AMD1 [YML035C] or YBR284W or YJL070C

5. Adenine deaminase, EC 3.5.4.2
   Adenine + H2O + H => Hypoxanthine + Ammonium  (cytosol)
   Genes: AAH1 [YNL141W]

6. Purine-nucleoside phosphorylase (Adenosine), EC 2.4.2.1
   Adenosine + Phosphate <=> Adenine + alpha D Ribose 1 phosphate  (cytosol)
   Genes: PNP1 [YLR209C]

7. Purine-nucleoside phosphorylase (Xanthosine), EC 2.4.2.-, 2.4.2.1
   Phosphate + Xanthosine <=> alpha D Ribose 1 phosphate + Xanthine  (cytosol)
   Genes: PNP1 [YLR209C]

8. Pyrimidine-nucleoside phosphorylase (uracil), EC 2.4.2.2, 2.4.2.3
   Phosphate + Uridine <=> alpha D Ribose 1 phosphate + Uracil  (cytosol)

9. Xanthine phosphoribosyltransferase, EC 2.4.2.22, 2.4.2.8
   5 Phospho alpha D ribose 1 diphosphate + Xanthine => Diphosphate + Xanthosine 5 phosphate  (cytosol)
   Genes: XPT1 [YJR133W]

10. 5'-nucleotidase (XMP), EC 3.1.3.5
   H2O + Xanthosine 5 phosphate => Phosphate + Xanthosine  (cytosol)

11. CMP nucleosidase, EC 3.2.2.10
   CMP + H2O => Cytosine + alpha D Ribose 5 phosphate  (cytosol)

12. Cytosine deaminase, EC 3.5.4.1
   Cytosine + H2O + H => Ammonium + Uracil  (cytosol)
   Genes: FCY1 [YPR062W]

13. Cytidylate kinase (CMP), EC 2.7.4.14, 2.7.4.25
   ATP + CMP <=> ADP + CDP  (cytosol)

14. Nucleoside-diphosphate kinase (ATP:CDP), EC 2.7.4.6
   ATP + CDP <=> ADP + CTP  (cytosol)
   Genes: YNK1 [YKL067W]

15. Cytidylate kinase (dCMP), EC 2.7.4.13, 2.7.4.14, 2.7.4.25
   ATP + dCMP <=> ADP + dCDP  (cytosol)

16. Nucleoside-diphosphate kinase (ATP:dCDP), EC 2.7.4.6
   ATP + dCDP <=> ADP + dCTP  (cytosol)
   Genes: YNK1 [YKL067W]

17. DCTP deaminase, EC 3.5.4.13
   dCTP + H2O + H => dUTP + Ammonium  (cytosol)
   Genes: DCD1 [YHR144C]

18. Nucleoside-diphosphate kinase (ATP:dUDP), EC 2.7.4.6
   ATP + dUDP <=> ADP + dUTP  (cytosol)
   Genes: YNK1 [YKL067W]

19. Deoxyadenylate kinase, EC 2.7.4.11, 2.7.4.13, 2.7.4.3
   ATP + dAMP <=> ADP + dADP  (cytosol)

20. Nucleoside-diphosphate kinase (ATP:dADP), EC 2.7.4.6
   ATP + dADP <=> ADP + dATP  (cytosol)
   Genes: YNK1 [YKL067W]

21. Insosine kinase, EC 2.7.1.73
   ATP + Inosine => ADP + H + IMP  (cytosol)

22. Nucleoside-diphosphate kinase (ATP:GDP), EC 2.7.4.6
   ATP + GDP <=> ADP + GTP  (cytosol)
   Genes: YNK1 [YKL067W]

23. Nucleoside-diphosphate kinase (ATP:UDP), EC 2.7.4.6
   ATP + UDP <=> ADP + UTP  (cytosol)
   Genes: YNK1 [YKL067W]

24. 5'-nucleotidase (dCMP), EC 3.1.3.5, 3.1.3.89
   dCMP + H2O => Deoxycytidine + Phosphate  (cytosol)

25. Deoxycytidine deaminase, EC 3.5.4.5
   Deoxycytidine + H2O + H => Deoxyuridine + Ammonium  (cytosol)
   Genes: CDD1 [YLR245C]

26. Deoxyuridine kinase (ATP:Deoxyuridine), EC 2.7.1.145, 2.7.1.21
   ATP + Deoxyuridine => ADP + dUMP + H  (cytosol)

27. 5'-nucleotidase (dUMP), EC 3.1.3.5, 3.1.3.89
   dUMP + H2O => Deoxyuridine + Phosphate  (cytosol)

28. Uridylate kinase (dUMP), EC 2.7.4.13, 2.7.4.4, 2.7.4.9
   ATP + dUMP <=> ADP + dUDP  (cytosol)
   Genes: URA6 [YKL024C]

29. 5'-nucleotidase (CMP), EC 3.1.3.5, 3.1.3.91
   CMP + H2O => Cytidine + Phosphate  (cytosol)
   Genes: SDT1 [YGL224C]

30. Cytidine deaminase, EC 3.5.4.5
   Cytidine + H2O + H => Ammonium + Uridine  (cytosol)
   Genes: CDD1 [YLR245C]

31. Uridine kinase (GTP:Uridine), EC 2.7.1.48
   GTP + Uridine => GDP + H + UMP  (cytosol)
   Genes: URK1 [YNR012W]

32. UMP kinase, EC 2.7.4.14, 2.7.4.22, 2.7.4.4
   ATP + UMP <=> ADP + UDP  (cytosol)
   Genes: URA6 [YKL024C]

33. 5'-nucleotidase (dAMP), EC 3.1.3.5, 3.1.3.89
   dAMP + H2O => Deoxyadenosine + Phosphate  (cytosol)

34. 5'-nucleotidase (AMP), EC 3.1.3.5
   AMP + H2O => Adenosine + Phosphate  (cytosol)

35. Adenosine kinase, EC 2.7.1.20, 2.7.1.74
   Adenosine + ATP => ADP + AMP + H  (cytosol)
   Genes: ADO1 [YJR105W]

36. Nucleoside-triphosphatase (GTP), EC 3.6.1.15, 3.6.1.5, 3.6.5.1
   GTP + H2O => GDP + H + Phosphate  (cytosol)

37. Guanylate kinase (GMP:ATP), EC 2.7.4.8
   ATP + GMP <=> ADP + GDP  (cytosol)
   Genes: GUK1 [YDR454C]

38. Guanosine kinase, EC 2.7.1.73
   ATP + Guanosine => ADP + GMP + H  (cytosol)

39. 5'-nucleotidase (GMP), EC 3.1.3.5
   GMP + H2O => Guanosine + Phosphate  (cytosol)

40. Nucleoside diphosphatase  dGDP, EC 3.1.3.5, 3.6.1.6
   dGDP + H2O => dGMP + H + Phosphate  (cytosol)

41. 5'-nucleotidase (dGMP), EC 3.1.3.5, 3.1.3.89
   dGMP + H2O => Deoxyguanosine + Phosphate  (cytosol)

42. Nucleoside-diphosphate kinase (ATP:dGDP), EC 2.7.4.6
   ATP + dGDP <=> ADP + dGTP  (cytosol)
   Genes: YNK1 [YKL067W]

43. Nucleoside triphosphatase  dGTP, EC 3.6.1, 3.6.1.15
   dGTP + H2O => dGDP + H + Phosphate  (cytosol)

44. 5'-nucleotidase (dTMP), EC 3.1.3.35, 3.1.3.5, 3.1.3.89
   dTMP + H2O => Phosphate + Thymidine  (cytosol)

45. Thymidine kinase (ATP:thymidine), EC 2.7.1.145, 2.7.1.21
   ATP + Thymidine => ADP + dTMP + H  (cytosol)

Genes: AAH1, ADK1, ADO1, AMD1, YBR284W, YJL070C, FCY1, CDD1, DCD1, GUK1, YNK1, SDT1, PNP1, URA6, URK1, XPT1

Subsystem: Nucleotide Salvage Pathway